1382925.3 (emmamglass/PATHGENN): Lysine biosynthesis
Organism: Helicobacter pylori oki673
10 reactions and 11 genes.
The model file names no subsystems; reactions are grouped by the subsystem or pathway that their identifiers have in BiGG, VMH, KEGG or MetaCyc, so a group may be only a fragment of its pathway.
Identifiers like hpyg:HPOKI673_01150 are KEGG genes, often of other species, which seem to stand in for this genome's matching genes.

1. N-Succinyl-LL-2,6-diaminoheptanedioate amidohydrolase (rxn01973_c), EC 3.5.1.18
   N-Succinyl-L-2,6-diaminopimelate + H2O ⇌ LL-2,6-Diaminopimelate + Succinate  (cytosol)
   Genes: hpyg:HPOKI673_01150

2. DAPE (rxn27789_c), EC 5.1.1.7
   LL-2,6-Diaminopimelate ⇌ meso-2,6-Diaminopimelate  (cytosol)
   Genes: hpyg:HPOKI673_02880

3. Udp-N-Acetylmuramoyl-L-Alanyl-D-Glutamate:(L)-Meso-2,6-Diaminoheptanedioate Gamma-Ligase (Adp-Forming) (rxn02011_c), EC 6.3.2.13
   meso-2,6-Diaminopimelate + ATP + UDP-N-acetylmuramoyl-L-alanyl-D-glutamate → UDP-N-acetylmuramoyl-L-alanyl-D-gamma-glutamyl-meso-2-6-diaminopimelate + ADP + Phosphate + H+  (cytosol)
   Genes: hpyg:HPOKI673_07465

4. UDP-N-acetylmuramoyl-L-alanyl-D-glutamyl-meso-2,6-diaminopimeloyl-D-alanyl-D-alanine synthetase (rxn13914_c), EC 6.3.2.10, 6.3.2.15
   ATP + Ala-Ala + UDP-N-acetylmuramoyl-L-alanyl-D-gamma-glutamyl-meso-2-6-diaminopimelate ⇌ ADP + Phosphate + H+ + UDP-N-acetylmuramoyl-L-alanyl-D-glutamyl-6-carboxy-L-lysyl-D-alanyl- D-alanine  (cytosol)
   Genes: upv:EJN92_15375 or hmo:HM1_1592 or hpyg:HPOKI673_03735

5. DAP-decarboxylase (rxn27788_c), EC 4.1.1.20
   H+ + meso-2,6-Diaminopimelate → CO2 + L-Lysine  (cytosol)
   Genes: hpye:HPOKI154_01575

6. N6-(L-1,3-Dicarboxypropyl)-L-Lysine:Nad+ Oxidoreductase (L-Lysine-Forming) (rxn00510_c), EC 1.5.1.7
   Saccharopine + H2O + NAD ⇌ L-Lysine + NADH + 2-Oxoglutarate + H+  (cytosol)
   Genes: hpyo:HPOK113_1421

7. N-Succinyl-L-2,6-Diaminoheptanedioate:2-Oxoglutarate Amino-Transferase (rxn03087_c), EC 2.6.1.17
   2-Oxoglutarate + N-Succinyl-L-2,6-diaminopimelate ⇌ L-Glutamate + N-Succinyl-L-2-amino-6-oxopimelate  (cytosol)
   Genes: hcl:NCTC13205_00032

8. Succinyl-Coa:2,3,4,5-Tetrahydropyridine-2,6-Dicarboxylate N-Succinyltransferase (rxn03031_c), EC 2.3.1.117
   tetrahydrodipicolinate + H2O + Succinyl-CoA ⇌ N-Succinyl-L-2-amino-6-oxopimelate + CoA  (cytosol)
   Genes: hpyg:HPOKI673_03185

9. (S)-2,3,4,5-tetrahydropyridine-2,6-dicarboxylate:NAD(P)+ oxidoreductase (rxn27816_c), EC 1.3.1.26
   NAD + tetrahydrodipicolinate ⇌ Dihydrodipicolinate + NADH + H+  (cytosol)
   Genes: hpyg:HPOKI673_02740

10. (S)-2,3,4,5-tetrahydropyridine-2,6-dicarboxylate:NAD(P)+ oxidoreductase (rxn27815_c), EC 1.3.1.26
   NADP + tetrahydrodipicolinate ⇌ NADPH + H+ + Dihydrodipicolinate  (cytosol)
   Genes: hpyg:HPOKI673_02740